One subsystem of AGORA2 Campylobacter coli LMG 9853, a genome-scale metabolic model of Campylobacter coli LMG 9853, version 2.01: 6 reactions and 9 genes.

1. 3, 4-Dihydroxyphenylethyleneglycol:NAD+ Oxidoreductase, EC 1.1.1.1
   3,4-Dihydroxymandelaldehyde + H+ + NADH <=> 3,4-Dihydroxyphenylethyleneglycol + NAD+  (cytosol)
   Genes: CCO81_RS05235 or WP_002838717.1

2. Arogenate dehydrogenase (NAD+), EC 1.3.1.43
   L-Arogenate + NAD+ <=> CO2 + NADH + L-tyrosine  (cytosol)
   Genes: 887307.3.843_24.peg

3. 2-iminoacetate synthase
   S-Adenosyl-L-methionine + NADPH + L-tyrosine <=> 5-Deoxyadenosine + H+ + Iminoglycine + L-methionine + NADP+ + p-Cresol  (cytosol)
   Genes: 887307.3.603.peg

4. Tyrosine Transaminase, EC 2.6.1.1, 2.6.1.5, 2.6.1.57, 2.6.1.9
   2-Oxoglutarate + L-tyrosine <=> 3-(4-hydroxyphenyl)pyruvate + L-glutamate  (cytosol)
   Genes: 887307.3.354_17_20.peg or 887307.3.354_17_20.peg or 887307.3.553_21.peg or 887307.3.748_21.peg

5. prephenate dehydrogenase, EC 1.3.1.12
   NAD+ + Prephenate => 3-(4-hydroxyphenyl)pyruvate + CO2 + NADH  (cytosol)
   Genes: 887307.3.843_24.peg

6. PrephenateNADP+ oxidoreductase(decarboxylating), EC 1.3.1.13
   NADP+ + Prephenate => 3-(4-hydroxyphenyl)pyruvate + CO2 + NADPH  (cytosol)
   Genes: CCO81_RS04440 or WP_002838083.1

Subsystem: Tyrosine metabolism